Citrate cycle (TCA cycle) - Streptococcus equi subsp. zooepidemicus MGCS10565
KEGG pathway sez00020
Organism: Streptococcus equi subsp. zooepidemicus MGCS10565 (Prokaryotes > Bacteria > Bacilli > Streptococcus)
Derived from the reference map by orthology, which does not show that the pathway is active here.
Class: Metabolism > Carbohydrate metabolism

Pyruvate oxidation, pyruvate => acetyl-CoA (module M00307, complete in this genome)
1) Pyruvate + Thiamin diphosphate => 2-(alpha-Hydroxyethyl)thiamine diphosphate. Pyruvate + Thiamin diphosphate <=> 2-(alpha-Hydroxyethyl)thiamine diphosphate + CO2 (R00014, EC 1.2.4.1). Catalysed by pyruvate dehydrogenase E1 component subunit alpha: pdhA (Sez_1222); pyruvate dehydrogenase E1 component subunit beta: pdhB (Sez_1221).
2) 2-(alpha-Hydroxyethyl)thiamine diphosphate + Enzyme N6-(lipoyl)lysine <=> [Dihydrolipoyllysine-residue acetyltransferase] S-acetyldihydrolipoyllysine + Thiamin diphosphate (R03270, EC 1.2.4.1). Catalysed by pyruvate dehydrogenase E1 component subunit alpha: pdhA; pyruvate dehydrogenase E1 component subunit beta: pdhB.
3) [Dihydrolipoyllysine-residue acetyltransferase] S-acetyldihydrolipoyllysine <=> Acetyl-CoA + Enzyme N6-(dihydrolipoyl)lysine. Acetyl-CoA + Enzyme N6-(dihydrolipoyl)lysine <=> CoA + [Dihydrolipoyllysine-residue acetyltransferase] S-acetyldihydrolipoyllysine (R02569, EC 2.3.1.12). Catalysed by pyruvate dehydrogenase E2 component (dihydrolipoyllysine-residue acetyltransferase): acoC (Sez_1220).
  Alternative to steps 1-3: Pyruvate => Acetyl-CoA. Pyruvate + CoA + NAD+ <=> Acetyl-CoA + CO2 + NADH + H+ (R00209, EC 1.2.1.104). Catalysed by pyruvate dehydrogenase E1 component subunit alpha: pdhA; pyruvate dehydrogenase E1 component subunit beta: pdhB; dihydrolipoyl dehydrogenase: lpdA (Sez_1219); pyruvate dehydrogenase E2 component (dihydrolipoyllysine-residue acetyltransferase): acoC.
4) Enzyme N6-(dihydrolipoyl)lysine <=> Enzyme N6-(lipoyl)lysine. Enzyme N6-(dihydrolipoyl)lysine + NAD+ <=> Enzyme N6-(lipoyl)lysine + NADH + H+ (R07618, EC 1.8.1.4). Catalysed by dihydrolipoyl dehydrogenase: lpdA.

Modules complete in this genome
  Pyruvate oxidation, pyruvate => acetyl-CoA (M00307)
